699036.5 (emmamglass/PATHGENN): D-Alanine metabolism
Organism: Clostridioides difficile CF5
3 reactions and 6 genes.
The model file names no subsystems; reactions are grouped by the subsystem or pathway that their identifiers have in BiGG, VMH, KEGG or MetaCyc, so a group may be only a fragment of its pathway.
The model names genes by KEGG entries, such as cdf:CD630_34630. These are probably homologs, not this organism's own genes.

reaction | equation | compartment | EC | gene rule | PMID
ALAR | L-Alanine ⇌ D-Alanine | cytosol | 5.1.1.1 | cdf:CD630_34630 or cth:Cthe_2697 | -
D-Alanine:poly(ribitol phosphate) ligase (AMP-forming) | D-Alanine + (Ribitol phosphate)n + ATP ⇌ O-D-Alanyl-poly(ribitol phosphate) + PPi + AMP + H+ | cytosol | 6.1.1.13 | cdc:CD196_2695 or cdc:CD196_2697 | -
ALAALAr | ATP + 2 D-Alanine → ADP + Phosphate + H+ + Ala-Ala | cytosol | 6.3.2.4 | mmn:midi_01206 or cdf:CD630_14080 | -

Genes: cdc:CD196_2695, cdc:CD196_2697, mmn:midi_01206, cdf:CD630_14080, cdf:CD630_34630, cth:Cthe_2697